One subsystem of blankName (JBiaggi/GECKO), a genome-scale metabolic model of Yarrowia lipolytica CLIB122: 39 reactions and 23 genes.

1. Aminoacetone:oxygen oxidoreductase(deaminating)(flavin-containing)
   oxygen + aminoacetone + H2O + 0.834667 prot_standard => hydrogen peroxide + methylglyoxal + ammonium  (cytoplasm)

2. aspartate kinase
   ATP + L-aspartate + 0.0670277 prot_Q6C9F1 => ADP + 4-phospho-L-aspartate  (cytoplasm)
   Genes: YALI0D11704g

3. aspartate-semialdehyde dehydrogenase
   H+_p+1 + 4-phospho-L-aspartate + NADPH + 1.50397 prot_Q6C968 => L-aspartate 4-semialdehyde + phosphate + NADP(+)  (cytoplasm)
   Genes: YALI0D13596g

4. homoserine dehydrogenase (NADP)
   H+_p+1 + L-aspartate 4-semialdehyde + NADPH + 0.297564 prot_Q6CAP2 => NADP(+) + L-homoserine  (cytoplasm)
   Genes: YALI0D01089g

5. L-allo-threonine dehydrogenase
   NADP(+) + L-allothreonine + 6.95416 prot_Q6CCQ8 => H+_p+1 + NADPH + L-2-amino-3-oxobutanoate  (cytoplasm)
   Genes: YALI0C07414g

6. L-allo-threonine dehydrogenase (reversible)
   H+_p+1 + NADPH + L-2-amino-3-oxobutanoate + 3.42967 prot_Q6CCQ8 => NADP(+) + L-allothreonine  (cytoplasm)
   Genes: YALI0C07414g

7. L-serine dehydrogenase
   NADP(+) + L-serine + 0.740808 prot_Q6CCQ8 => H+_p+1 + NADPH + L-alpha-formylglycine  (cytoplasm)
   Genes: YALI0C07414g

8. L-allo-threonine aldolase
   L-allothreonine + 10.5037 prot_Q6CG81 => acetaldehyde + L-glycine  (cytoplasm)
   Genes: YALI0A21417g

9. glycine hydroxymethyltransferase (reversible)
   5,10-methylenetetrahydrofolate + L-glycine + H2O + 27.1984 prot_Q6C859 => L-serine + THF  (cytoplasm)
   Genes: YALI0D22484g

10. cystathionine beta-synthase
   L-homocysteine + L-serine + 0.750388 prot_Q6C6J2 => H2O + L-cystathionine  (cytoplasm)
   Genes: YALI0E09108g

11. cystathionine g-lyase
   H2O + L-cystathionine + 0.5304 prot_Q6CAR4 => ammonium + 2-oxobutanoate + L-cysteine  (cytoplasm)
   Genes: YALI0D00605g

12. cystathionine g-lyase
   H2O + L-cystathionine + 0.657529 prot_Q6C2Q9 => ammonium + 2-oxobutanoate + L-cysteine  (cytoplasm)
   Genes: YALI0F05874g

13. glycine hydroxymethyltransferase
   L-serine + THF + 0.0230039 prot_Q6C859 => 5,10-methylenetetrahydrofolate + L-glycine + H2O  (cytoplasm)
   Genes: YALI0D22484g

14. glycine hydroxymethyltransferase (reversible)
   5,10-methylenetetrahydrofolate + L-glycine + H2O + 5.85012 prot_Q6C5P5 => L-serine + THF  (cytoplasm)
   Genes: YALI0E16346g

15. glycine hydroxymethyltransferase
   L-serine + THF + 0.0224379 prot_Q6C5P5 => 5,10-methylenetetrahydrofolate + L-glycine + H2O  (cytoplasm)
   Genes: YALI0E16346g

16. L-Serine:glyoxylate aminotransferase (reversible)
   hydroxypyruvate + L-glycine + 0.477128 prot_Q6C5N1 => glyoxylate + L-serine  (cytoplasm)
   Genes: YALI0E16643g

17. L-Serine:glyoxylate aminotransferase
   glyoxylate + L-serine + 0.100504 prot_Q6C5N1 => hydroxypyruvate + L-glycine  (cytoplasm)
   Genes: YALI0E16643g

18. L-Serine:pyruvate aminotransferase (reversible)
   L-alanine + hydroxypyruvate + 0.172313 prot_Q6C055 => pyruvate + L-serine  (cytoplasm)
   Genes: YALI0F27665g

19. L-Serine:pyruvate aminotransferase
   pyruvate + L-serine + 0.180792 prot_Q6C055 => L-alanine + hydroxypyruvate  (cytoplasm)
   Genes: YALI0F27665g

20. L-serine deaminase
   L-serine + 0.0165114 prot_Q6C6D8 => ammonium + pyruvate  (cytoplasm)
   Genes: YALI0E10307g

21. serine racemase
   L-serine + 2.34169 prot_Q6C5N1 => D-serine  (cytoplasm)
   Genes: YALI0E16643g

22. serine racemase (reversible)
   D-serine + 2.34169 prot_Q6C5N1 => L-serine  (cytoplasm)
   Genes: YALI0E16643g

23. glycine C-acetyltransferase
   L-2-amino-3-oxobutanoate + CoA + 0.834667 prot_standard => L-glycine + acetyl-CoA  (cytoplasm)

24. homoserine kinase
   ATP + L-homoserine + 0.260022 prot_Q6C1T8 => H+_p+1 + ADP + O-phospho-L-homoserine  (cytoplasm)
   Genes: YALI0F13453g

25. threonine synthase
   H2O + O-phospho-L-homoserine + 0.00379405 prot_Q6C0N3 => phosphate + L-threonine  (cytoplasm)
   Genes: YALI0F23221g

26. threonine aldolase
   L-threonine + 0.250917 prot_Q6CG81 => acetaldehyde + L-glycine  (cytoplasm)
   Genes: YALI0A21417g

27. L-threonine deaminase
   L-threonine + 0.919921 prot_Q6C6D8 => ammonium + 2-oxobutanoate  (cytoplasm)
   Genes: YALI0E10307g

28. glycine hydroxymethyltransferase
   THF [mitochondrion] + L-serine [mitochondrion] + 0.0230039 prot_Q6C859 [cytoplasm] => 5,10-methylenetetrahydrofolate [mitochondrion] + L-glycine [mitochondrion] + H2O [mitochondrion]
   Genes: YALI0D22484g

29. glycine-cleavage complex (lipoamide)
   L-glycine [mitochondrion] + H+_p+1 [mitochondrion] + lipoamide [mitochondrion] + 0.0188281 prot_Q6C340 [cytoplasm] + 0.00814758 prot_Q6C7J7 [cytoplasm] + 0.0227204 prot_Q6C8C6 [cytoplasm] + 0.0464852 prot_Q6CHE0 [cytoplasm] => CO2 [mitochondrion] + S(8)-aminomethyldihydrolipoamide [mitochondrion]
   Genes: YALI0E00242g and YALI0F02849g and YALI0D20768g and YALI0A09856g

30. glycine-cleavage system (lipoamide)
   THF [mitochondrion] + S(8)-aminomethyldihydrolipoamide [mitochondrion] + 0.702061 prot_Q6C340 [cytoplasm] + 0.303806 prot_Q6C7J7 [cytoplasm] + 0.847197 prot_Q6C8C6 [cytoplasm] + 1.73334 prot_Q6CHE0 [cytoplasm] => 5,10-methylenetetrahydrofolate [mitochondrion] + ammonium [mitochondrion] + dihydrolipoamide [mitochondrion]
   Genes: YALI0E00242g and YALI0F02849g and YALI0D20768g and YALI0A09856g

31. glycine-cleavage complex (lipoamide)
   NAD [mitochondrion] + dihydrolipoamide [mitochondrion] + 0.0656959 prot_Q6C340 [cytoplasm] + 0.0284289 prot_Q6C7J7 [cytoplasm] + 0.0792772 prot_Q6C8C6 [cytoplasm] + 0.162198 prot_Q6CHE0 [cytoplasm] => H+_p+1 [mitochondrion] + NADH [mitochondrion] + lipoamide [mitochondrion]
   Genes: YALI0E00242g and YALI0F02849g and YALI0D20768g and YALI0A09856g

32. glycine-cleavage complex (lipoylprotein)
   L-glycine [mitochondrion] + H+_p+1 [mitochondrion] + lipoylprotein_C12H18N2O4S2R2(C2H2NOR)n [mitochondrion] + 12.0051 prot_Q6CHE0 [cytoplasm] => CO2 [mitochondrion] + S(8)-aminomethyldihydrolipoylprotein [mitochondrion]
   Genes: YALI0A09856g

33. glycine-cleavage complex (lipoylprotein)
   THF [mitochondrion] + H+_p+1 [mitochondrion] + S(8)-aminomethyldihydrolipoylprotein [mitochondrion] + 20.9956 prot_Q6C340 [cytoplasm] => 5,10-methylenetetrahydrofolate [mitochondrion] + ammonium [mitochondrion] + dihydrolipoylprotein [mitochondrion]
   Genes: YALI0F02849g

34. glycine-cleavage complex (lipoylprotein)
   NAD [mitochondrion] + dihydrolipoylprotein [mitochondrion] + 0.0164022 prot_Q6C8C6 [cytoplasm] => H+_p+1 [mitochondrion] + NADH [mitochondrion] + lipoylprotein_C12H18N2O4S2R2(C2H2NOR)n [mitochondrion]
   Genes: YALI0D20768g

35. glycine hydroxymethyltransferase
   THF [mitochondrion] + L-serine [mitochondrion] + 0.0224379 prot_Q6C5P5 [cytoplasm] => 5,10-methylenetetrahydrofolate [mitochondrion] + L-glycine [mitochondrion] + H2O [mitochondrion]
   Genes: YALI0E16346g

36. L-threonine deaminase
   L-threonine [mitochondrion] + 1.85515 prot_Q6CAI4 [cytoplasm] => 2-oxobutanoate [mitochondrion] + ammonium [mitochondrion]
   Genes: YALI0D02497g

37. phosphoglycerate dehydrogenase
   NAD + 3-phosphoglycerate + 1.23369 prot_Q6C284 => H+_p+1 + NADH + 3-phospho-hydroxypyruvate  (cytoplasm)
   Genes: YALI0F09966g

38. phosphoserine transaminase
   L-glutamate + 3-phospho-hydroxypyruvate + 0.967983 prot_Q6C2N1 => 2-oxoglutarate + 3-phospho-serine  (cytoplasm)
   Genes: YALI0F06468g

39. phosphoserine phosphatase (L-serine)
   H2O + 3-phospho-serine + 0.0823074 prot_Q6CDX6 => phosphate + L-serine  (cytoplasm)
   Genes: YALI0B20438g

Subsystem: Glycine, serine and threonine metabolism